SRR9205599.asm1 (Gibbons-Lab/2021_microbiome_course_data): Sulfur metabolism
Organism: an organism or community that the file does not name
3 reactions and 3 genes.
The model file names no subsystems; reactions are grouped by the subsystem or pathway that their identifiers have in BiGG, VMH, KEGG or MetaCyc, so a group may be only a fragment of its pathway.

reaction | equation | compartment | EC | gene rule | PMID
APSR: Adenosine 5'-phosphosulfate reductase; | Adenosine 5'-phosphosulfate + Reduced thioredoxin → AMP + 2 H+ + Sulfite + Oxidized thioredoxin | cytosol | 1.8.4.10 | k141_63_143 or k141_80_20 | -
MSULR: Metanesulfonate reductase  NADPH2 | Methanethiol + 3 H2O + 3 NADP+ ⇌ 4 H+ + Methanesulfonate + 3 NADPH | cytosol | 1.8.2.2 | - | -
SULR2pp: Sulfite reductase (menaquinol) periplasmic | 2 H+ [periplasm] + 3 Menaquinol 8 [cytosol] + Sulfite [periplasm] → 3 H2O [periplasm] + Hydrogen sulfide [periplasm] + 3 Menaquinone 8 [cytosol] | several | - | k141_121_5 | -

Genes: k141_63_143, k141_80_20, k141_121_5